818.1357 (emmamglass/ProbioticsAndWomensHealth): Streptomycin biosynthesis
Organism: Bacteroides thetaiotaomicron
8 reactions and 28 genes.
The model file names no subsystems; reactions are grouped by the subsystem or pathway that their identifiers have in BiGG, VMH, KEGG or MetaCyc, so a group may be only a fragment of its pathway.
The model names genes by KEGG entries, such as myl:C3E77_01360. These are probably homologs, not this organism's own genes.

- ATP + D-Glucose ⇌ ADP + H+ + D-glucose-6-phosphate in the cytosol. Hexokinase (EC 2.7.1.1, 2.7.1.2), encoded by myl:C3E77_01360 or bth:BT_2493 or drc:G0Q07_06630 or amt:Amet_4121 or bth:BT_3600 or bth:BT_4654 or bth:BT_2430.
- TTP + Glucose-1-phosphate ⇌ PPi + dTDPglucose in the cytosol. Dttp:Alpha-D-Glucose-1-Phosphate Thymidylyltransferase (EC 2.7.7.24), encoded by bth:BT_2017 or xyl:ET495_09035 or bth:BT_0463.
- dTDPglucose → H2O + dTDP-4-oxo-6-deoxy-D-glucose in the cytosol. Dtdp-Glucose 4,6-Dehydratase (EC 4.2.1.46), encoded by bth:BT_2016 or bth:BT_0466.
- dTDP-4-oxo-6-deoxy-D-glucose ⇌ dTDP-4-oxo-L-rhamnose in the cytosol. dTDP-4-dehydro-6-deoxy-D-glucose 3,5-epimerase (EC 5.1.3.13), encoded by bth:BT_1349 or bth:BT_1338 or bth:BT_0464 or bth:BT_0828 or mez:Mtc_0190.
- dTDP-4-oxo-L-rhamnose + NADPH + H+ ⇌ dTDP-rhamnose + NADP in the cytosol. Dtdp-4-Dehydrorhamnose Reductase (EC 1.1.1.133), encoded by bth:BT_0465 or bth:BT_0725 or bth:BT_1730.
- 6-O-phosphonato-alpha-D-glucopyranose → Inositol 3-phosphate in the cytosol. 1D-myo-inositol-3-phosphate lyase (isomerizing) (EC 5.5.1.4), encoded by bth:BT_1526.
- Inositol 3-phosphate + H2O → Phosphate + L-Inositol in the cytosol. Myo-Inositol-1(Or 4)-Monophosphatase (EC 3.1.3.25), encoded by bth:BT_2801.
- NAD + L-Inositol ⇌ 2-Inosose + NADH + H+ in the cytosol. myo-Inositol:NAD+ 2-oxidoreductase (EC 1.1.1.18), encoded by saci:Sinac_5086 or gim:F1728_21700 or plh:VT85_08435 or sus:Acid_4014 or abae:CL176_02685 or sphz:E3D81_13750.